AGORA2 Escherichia coli UMN026: NAD metabolism
Organism: Escherichia coli UMN026
17 reactions and 17 genes.

1. L-aspartate oxidase, EC 1.4.3.16
   L-aspartate + Fumarate => H+ + Iminoaspartate + Succinate  (cytosol)

2. quinolinate synthase, EC 4.1.99.-
   Dihydroxyacetone phosphate + Iminoaspartate => 2 H2O + phosphate + quinolinate(2-)  (cytosol)
   Genes: 585056.7.1035.peg

3. Nicotinate-Nucleotide Diphosphorylase (Carboxylating), EC 2.4.2.19
   2 H+ + 5-Phospho-alpha-D-ribose 1-diphosphate + quinolinate(2-) => CO2 + Nicotinate D-ribonucleotide + Diphosphate  (cytosol)
   Genes: 585056.7.298.peg

4. Nicotinate-Nucleotide Adenylyltransferase, EC 2.7.7.1, 2.7.7.18
   ATP + H+ + Nicotinate D-ribonucleotide => Deamino-NAD+ + Diphosphate  (cytosol)
   Genes: 585056.7.931.peg

5. NAD synthase (nh3), EC 6.3.1.5, 6.3.5.1
   ATP + Deamino-NAD+ + Ammonium => AMP + H+ + NAD+ + Diphosphate  (cytosol)
   Genes: 585056.7.2215.peg

6. Nicotinate-nucleotide dimethylbenzimidazole phosphoribosyltransferase, EC 2.4.2.21
   5,6-Dimethylbenzimidazole + Nicotinate D-ribonucleotide => N1-(5-Phospho-alpha-D-ribosyl)-5,6-dimethylbenzimidazole + H+ + Nicotinate  (cytosol)
   Genes: ECUMN_2327

7. NAPRTase, EC 2.4.2.11
   H+ + Nicotinate + 5-Phospho-alpha-D-ribose 1-diphosphate => Nicotinate D-ribonucleotide + Diphosphate  (cytosol)
   Genes: ECUMN_1125

8. Nicotinate D-Ribonucleotide Phosphohydrolase, EC 3.1.3.-, 3.1.3.5
   H2O + Nicotinate D-ribonucleotide => Nicotinate D-ribonucleoside + phosphate  (cytosol)
   Genes: ECUMN_0519 or ECUMN_4472

9. nucleotide phosphatase, EC 2.4.2.1
   H+ + Nicotinate + alpha-D-Ribose 1-phosphate <=> Nicotinate D-ribonucleoside + phosphate  (cytosol)
   Genes: ECUMN_5008

10. L-aspartate oxidase, EC 1.4.3.16
   L-aspartate + O2 => Hydrogen peroxide + H+ + Iminoaspartate  (cytosol)
   Genes: 585056.7.3082.peg or 585056.7.3083.peg

11. NAD Kinase, EC 2.7.1.23
   ATP + NAD+ => ADP + H+ + NADP+  (cytosol)
   Genes: ECUMN_2939

12. NAD kinase (dTTP), EC 2.7.1.23
   dTTP + NAD+ => dTDP + H+ + NADP+  (cytosol)
   Genes: ECUMN_2939

13. nicotinamide-nucleotide adenylyltransferase, EC 2.7.7.1, 2.7.7.18
   ATP + H+ + NMN => NAD+ + Diphosphate  (cytosol)
   Genes: ECUMN_5014

14. NMN phosphatase, EC 3.1.3.2
   ADP + H+ + NMN => ATP + N-Ribosylnicotinamide  (cytosol)
   Genes: ECUMN_5014

15. Purine-Nucleoside Phosphorylase, EC 2.4.2.-, 2.4.2.1
   phosphate + N-Ribosylnicotinamide <=> H+ + Nicotinamide + alpha-D-Ribose 1-phosphate  (cytosol)
   Genes: ECUMN_5008

16. nicotinamidase, EC 3.5.1.19
   H2O + Nicotinamide => Nicotinate + Ammonium  (cytosol)
   Genes: ECUMN_2057

17. NAD(P) transhydrogenase (B-specific), EC 1.6.1.1
   NAD+ + NADPH <=> NADH + NADP+  (cytosol)
   Genes: ECUMN_4493 or ECUMN_1891 or ECUMN_1890